One subsystem of blankName (saracardoso/Metabolic_Models), a genome-scale metabolic model of Homo sapiens: 572 reactions and 55 genes (part 1 of 4).

1. uptake of 1-OH-midazolam-glucuronide into hepatocytes
   1'-OH-midazolam-glucuronide [extracellular] => 1'-OH-midazolam-glucuronide [cytosol]
   Evidence: PMID 17498391 Closed in the default model.

2. beta oxidation of 3-S-hydroxy-pravastatin-CoA to tatranor-CoA derivative in hepatocytes, mitochondria, EC 1.3.99.-, 4.2.1.17, 1.1.1.211, 2.3.1.16
   2 CoA + 2 FAD + 2 H2O + 2 NAD+ + 3'-S-hydroxy-pravastatin-CoA => 2 acetyl-CoA + 2 FADH2 + 2 H+ + 2 NADH + O2 + 3'-S-hydroxy-pravastatin-tetranor-CoA  (mitochondria)
   Genes: ACADVL or HADHA or HADHB
   Evidence: PMID 1680649

3. 3HPVSTETCOAitm
   3'-S-hydroxy-pravastatin-tetranor-CoA [mitochondria] <=> 3'-S-hydroxy-pravastatin-tetranor-CoA [cytosol]

4. 3HPVSTEThc
   H2O + 3'-S-hydroxy-pravastatin-tetranor-CoA => CoA + H+ + 3'-S-hydroxy-pravastatin-tetranor  (cytosol)

5. efflux of 3-S-hydroxy-pravastatin-tetranor into bile
   ATP [cytosol] + H2O [cytosol] + 3'-S-hydroxy-pravastatin-tetranor [cytosol] => ADP [cytosol] + H+ [cytosol] + Pi [cytosol] + 3'-S-hydroxy-pravastatin-tetranor [extracellular]
   Genes: ABCC2 or ABCB11 or ABCG2
   Evidence: PMID 16714062, 17177112 Closed in the default model.

6. exit of 3-S-hydroxy-pravastatin-tetranor into hepatic vein
   3'-S-hydroxy-pravastatin-tetranor [cytosol] <=> 3'-S-hydroxy-pravastatin-tetranor [extracellular]
   Evidence: PMID 1680649, 11192473, 9804052, 16714062, 18563955

7. formation of 3-methoxy-acetaminophen in hepatocytes
   SAM + 3-hydroxy-acetaminophen => H+ + SAH + 3-methoxy-acetaminophen  (cytosol)
   Evidence: PMID 6705983, 3936286, 12418493 Closed in the default model.

8. sulphation of 3-methoxy-acetaminophen in hepatocytes
   PAPS + SAH + 3-methoxy-acetaminophen => PAP + SAM + sulphate-conjugate-3-methoxy-acetaminophen  (cytosol)
   Evidence: PMID 1026559, 11215692 Closed in the default model.

9. efflux of sulphate-conjugate-3-methoxy-acetaminophen into hepatic vein
   ATP [cytosol] + H2O [cytosol] + sulphate-conjugate-3-methoxy-acetaminophen [cytosol] => ADP [cytosol] + H+ [cytosol] + Pi [cytosol] + sulphate-conjugate-3-methoxy-acetaminophen [extracellular]
   Evidence: PMID 1026559, 11215692 Closed in the default model.

10. 3MEACMPitr
   3-methoxy-acetaminophen [cytosol] => 3-methoxy-acetaminophen [endoplasmic reticulum] Closed in the default model.

11. glucuronidation of 3-methoxy-acetaminophen in hepatocytes, EC 2.4.1.17
   SAH + UDP-glucuronate + 3-methoxy-acetaminophen => SAM + UDP + glucuronide-conjugate of 3-methoxy-acetaminophen  (endoplasmic reticulum)
   Genes: UGT1A6 or UGT1A9 or UGT1A1
   Evidence: PMID 1026559, 11215692 Closed in the default model.

12. efflux of 3-OH-acetaminophen into hepatic vein
   ATP [cytosol] + H2O [cytosol] + 3-hydroxy-acetaminophen [cytosol] => ADP [cytosol] + H+ [cytosol] + Pi [cytosol] + 3-hydroxy-acetaminophen [extracellular]
   Evidence: PMID 1026559, 11215692 Closed in the default model.

13. oxidation of 3-alpha-iso-pravastatin to 5,6-epoxy-3-alpha-iso-pravastatin in hepatocytes, EC 1.14.13.-
   H+ + NADPH + O2 + 3-alpha-iso-pravastatin => H2O + NADP+ + 5,6-epoxy-3-alpha-iso-pravastatin  (endoplasmic reticulum)
   Genes: CYP3A4
   Evidence: PMID 9929499, 1680649, 9804052, 11192474 Closed in the default model.

14. 56EPPVSitr
   5,6-epoxy-3-alpha-iso-pravastatin [endoplasmic reticulum] => 5,6-epoxy-3-alpha-iso-pravastatin [cytosol] Closed in the default model.

15. efflux of 5,6-epoxy-3-alpha-iso-pravastatin into bile
   ATP [cytosol] + H2O [cytosol] + 5,6-epoxy-3-alpha-iso-pravastatin [cytosol] => ADP [cytosol] + H+ [cytosol] + Pi [cytosol] + 5,6-epoxy-3-alpha-iso-pravastatin [extracellular]
   Genes: ABCC2 or ABCB11 or ABCG2
   Evidence: PMID 16714062, 17177112 Closed in the default model.

16. exit of 5,6-epoxy-3-alpha-iso-pravastatin into hepatic vein
   5,6-epoxy-3-alpha-iso-pravastatin [cytosol] => 5,6-epoxy-3-alpha-iso-pravastatin [extracellular]
   Evidence: PMID 1680649, 11192473, 9804052, 16714062, 18563955 Closed in the default model.

17. exit of 5-hydroxy-fluvastatin-glucuronide into hepatic vein for excretion in urine
   5-hydroxy-fluvastatin-glucuronide [cytosol] => 5-hydroxy-fluvastatin-glucuronide [extracellular]
   Evidence: PMID 8104114, 11368292 Closed in the default model.

18. conversion of 6-beta-carboxy simvastatin lactone to acid form, EC 3.1.1.2
   H2O + 6'-beta-carboxy-simvastatin-lactone form => H+ + 6'-beta-carboxy-simvastatin-acid form  (cytosol)
   Genes: PON3
   Evidence: PMID 1976071, 9321523 Closed in the default model.

19. efflux of 6-beta-carboxy-simvastatin-acid form into bile
   ATP [cytosol] + H2O [cytosol] + 6'-beta-carboxy-simvastatin-acid form [cytosol] => ADP [cytosol] + H+ [cytosol] + Pi [cytosol] + 6'-beta-carboxy-simvastatin-acid form [extracellular] Closed in the default model.

20. uptake of 6-beta-hydroxy-lovastatin by hepatocytes
   6'-beta-hydroxy-lovastatin lactone form [extracellular] => 6'-beta-hydroxy-lovastatin lactone form [cytosol]
   Evidence: PMID 16714062, 19785645 Closed in the default model.

21. conversion of lactone form of 6-beta-hydroxy-lovastatin to acid form, EC 3.1.1.2
   H2O + 6'-beta-hydroxy-lovastatin lactone form => H+ + 6'-beta-hydroxy-lovastatin-acid form  (cytosol)
   Genes: PON3
   Evidence: PMID 7905377 Closed in the default model.

22. acid catalyzed rearrangement of 6-beta-hydroxy-lovastatin-acid form
   6'-beta-hydroxy-lovastatin-acid form => 3'-hydroxy-iso-delta-4',5'-hydroxy acid form of lovastatin  (cytosol)
   Evidence: PMID 7905377 Closed in the default model.

23. release of 3-hydroxy-iso-delta-4,5-hydroxy acid form of lovastatin into bile
   ATP [cytosol] + H2O [cytosol] + 3'-hydroxy-iso-delta-4',5'-hydroxy acid form of lovastatin [cytosol] => ADP [cytosol] + H+ [cytosol] + Pi [cytosol] + 3'-hydroxy-iso-delta-4',5'-hydroxy acid form of lovastatin [extracellular]
   Genes: ABCB1 Closed in the default model.

24. conversion of 6-beta-hydroxy-methyl simvastatin lactone to acid form, EC 3.1.1.2
   H2O + 6'-beta-hydroxy-methyl-simvastatin-lactone form => H+ + 6'-beta-hydroxy-methyl-simvastatin-acid form  (cytosol)
   Genes: PON3
   Evidence: PMID 1976071, 9321523 Closed in the default model.

25. efflux of 6-beta-hydroxy-methyl-simvastatin-acid into bile
   ATP [cytosol] + H2O [cytosol] + 6'-beta-hydroxy-methyl-simvastatin-acid form [cytosol] => ADP [cytosol] + H+ [cytosol] + Pi [cytosol] + 6'-beta-hydroxy-methyl-simvastatin-acid form [extracellular] Closed in the default model.

26. uptake of 6-exomethylene-lovastatin by hepatocytes
   6'-exomethylene-lovastatin lactone form [extracellular] => 6'-exomethylene-lovastatin lactone form [cytosol]
   Evidence: PMID 16714062, 19785645 Closed in the default model.

27. conversion of lactone form of 6-exomethylene-lovastatin to acid form, EC 3.1.1.2
   H2O + 6'-exomethylene-lovastatin lactone form => H+ + 6'-exomethylene-lovastatin-acid form  (cytosol)
   Genes: PON3
   Evidence: PMID 9929499, 15772423, 1929403 Closed in the default model.

28. release of 6-exomethylene-lovastatin-acid form into bile
   ATP [cytosol] + H2O [cytosol] + 6'-exomethylene-lovastatin-acid form [cytosol] => ADP [cytosol] + H+ [cytosol] + Pi [cytosol] + 6'-exomethylene-lovastatin-acid form [extracellular]
   Genes: ABCB1 Closed in the default model.

29. exit of 6-hydroxy-fluvastatin-glucuronide into hepatic vein for excretion in urine
   6-hydroxy-fluvastatin-glucuronide [cytosol] => 6-hydroxy-fluvastatin-glucuronide [extracellular]
   Evidence: PMID 8104114, 11368292 Closed in the default model.

30. efflux of 6-hydroxy-fluvastatin into bile for excretion into faeces
   ATP [cytosol] + H2O [cytosol] + 6-hydroxy-fluvastatin [cytosol] => ADP [cytosol] + H+ [cytosol] + Pi [cytosol] + 6-hydroxy-fluvastatin [extracellular] Closed in the default model.

31. oxidation of 3-alpha-iso-pravastatin to 7-hydroxy-3-alpha-iso-pravastatin in hepatocytes, EC 1.14.13.-
   H+ + NADPH + O2 + 3-alpha-iso-pravastatin => H2O + NADP+ + 7-hydroxy-3-alpha-iso-pravastatin  (endoplasmic reticulum)
   Genes: CYP3A4
   Evidence: PMID 9929499, 1680649, 9804052, 11192474 Closed in the default model.

32. 7HPVSitr
   7-hydroxy-3-alpha-iso-pravastatin [endoplasmic reticulum] => 7-hydroxy-3-alpha-iso-pravastatin [cytosol] Closed in the default model.

33. efflux of 7-hydroxy-3-alpha-iso-pravastatin into bile
   ATP [cytosol] + H2O [cytosol] + 7-hydroxy-3-alpha-iso-pravastatin [cytosol] => ADP [cytosol] + H+ [cytosol] + Pi [cytosol] + 7-hydroxy-3-alpha-iso-pravastatin [extracellular]
   Genes: ABCC2 or ABCB11 or ABCG2
   Evidence: PMID 16714062, 17177112 Closed in the default model.

34. exit of 7-hydroxy-3-alpha-iso-pravastatin into hepatic vein
   7-hydroxy-3-alpha-iso-pravastatin [cytosol] => 7-hydroxy-3-alpha-iso-pravastatin [extracellular]
   Evidence: PMID 1680649, 11192473, 9804052, 16714062, 18563955 Closed in the default model.

35. uptake of allopurinol by the enterocytes
   H+ [extracellular] + allopurinol [extracellular] => H+ [cytosol] + allopurinol [cytosol]
   Genes: SLC28A3
   Evidence: PMID 17655371 Closed in the default model.

36. oxidation of allopurinol to oxypurinol in hepatocytes, EC 1.17.3.2, 1.2.3.1
   H2O + O2 + allopurinol => H2O2 + oxypurinol  (cytosol)
   Genes: AOX1 or XDH
   Evidence: PMID 17655371

37. conjugation of oxypurinol to oxypurinol-1-riboside
   oxypurinol + udp-ribose => H+ + UDP + oxypurinol-1-riboside  (cytosol)
   Evidence: PMID 17655371 Closed in the default model.

38. release of oxypurinol-1-riboside into hepatic vein
   oxypurinol-1-riboside [cytosol] => oxypurinol-1-riboside [extracellular]
   Evidence: PMID 17655371 Closed in the default model.

39. conjugation of oxypurinol to oxypurinol-7-riboside
   oxypurinol + udp-ribose => H+ + UDP + oxypurinol-7-riboside  (cytosol)
   Evidence: PMID 17655371 Closed in the default model.

40. release of oxypurinol-7-riboside into hepatic vein
   oxypurinol-7-riboside [cytosol] => oxypurinol-7-riboside [extracellular]
   Evidence: PMID 17655371 Closed in the default model.

41. uptake of oxypurinol by hepatocytes
   oxypurinol [extracellular] <=> oxypurinol [cytosol]
   Genes: SLC22A7
   Evidence: PMID 17655371

42. release of oxypurinol into portal blood
   H+ [cytosol] + oxypurinol [cytosol] => H+ [extracellular] + oxypurinol [extracellular]
   Evidence: PMID 17655371 Closed in the default model.

43. uptake of allopurinol by the hepatocytes
   allopurinol [extracellular] <=> allopurinol [cytosol]
   Genes: SLC22A7
   Evidence: PMID 17655371

44. uptake of allopurinol by the enterocytes
   Na+ [extracellular] + allopurinol [extracellular] => Na+ [cytosol] + allopurinol [cytosol]
   Genes: SLC28A2 or SLC28A1 or SLC28A3
   Evidence: PMID 14625347, 17722647 Closed in the default model.

45. efflux of AM1Ac-cyclosporine into hepatic vein
   AM1Ac (cyclosporine) [cytosol] => AM1Ac (cyclosporine) [extracellular]
   Evidence: PMID 1788988, 8361996, 8595701, 3276417 Closed in the default model.

46. efflux of AM1c-glucuronide into bile
   ATP [cytosol] + H2O [cytosol] + AM1c-glucuronide (cyclosporine) [cytosol] => ADP [cytosol] + H+ [cytosol] + Pi [cytosol] + AM1c-glucuronide (cyclosporine) [extracellular]
   Evidence: PMID 8361996, 8595701, 3276417, 1788988 Closed in the default model.

47. release of S-carboxy ibuprofen glucuronide into hepatic vein
   S-carboxy ibuprofen glucuronide [cytosol] => S-carboxy ibuprofen glucuronide [extracellular]
   Evidence: PMID 9515184 Closed in the default model.

48. de-lactonization of cerivastatin-M31 to cerivastatin-M23 in hepatocytes
   H+ + H2O + SAH + cerivastatin-M31 => SAM + cerivastatin-M23  (cytosol)
   Evidence: PMID 9172950, 11950779, 15801541 Closed in the default model.

49. efflux of cerivastatin-M23 into bile
   ATP [cytosol] + H2O [cytosol] + cerivastatin-M23 [cytosol] => ADP [cytosol] + H+ [cytosol] + Pi [cytosol] + cerivastatin-M23 [extracellular]
   Genes: ABCG2 Closed in the default model.

50. exit of cerivastatin-M23 into hepatic vein
   cerivastatin-M23 [cytosol] => cerivastatin-M23 [extracellular]
   Evidence: PMID 10976657 Closed in the default model.

51. exit of deoxy-fluvastatin-dinor into hepatic vein for excretion in urine
   deoxy-fluvastatin-dinor [cytosol] => deoxy-fluvastatin-dinor [extracellular]
   Evidence: PMID 8104114, 11368292 Closed in the default model.

52. efflux of N-desisopropyl-fluvastatin into bile for excretion into faeces
   ATP [cytosol] + H2O [cytosol] + N-desisopropyl-fluvastatin [cytosol] => ADP [cytosol] + H+ [cytosol] + Pi [cytosol] + N-desisopropyl-fluvastatin [extracellular] Closed in the default model.

53. efflux of 31-O-Desmethyl,19-Hydroxy,37, 39-Epoxy-tacrolimus into bile
   ATP [cytosol] + H2O [cytosol] + 31-O-Desmethyl,19-Hydroxy,37, 39-Epoxy-tacrolimus [cytosol] => ADP [cytosol] + H+ [cytosol] + Pi [cytosol] + 31-O-Desmethyl,19-Hydroxy,37, 39-Epoxy-tacrolimus [extracellular]
   Evidence: PMID 10348790, 17965516, 12190331, 7534100 Closed in the default model.

54. exit of 31-O-Desmethyl,19-Hydroxy,37, 39-Epoxy-tacrolimus into hepatic vein
   31-O-Desmethyl,19-Hydroxy,37, 39-Epoxy-tacrolimus [cytosol] => 31-O-Desmethyl,19-Hydroxy,37, 39-Epoxy-tacrolimus [extracellular]
   Evidence: PMID 10348790, 17965516, 12190331, 7534100 Closed in the default model.

55. exit of des-isopropyl-dihydro-fluvastatin-tetranor-glucuronide into hepatic vein for excretion in urine
   des-isopropyl-dihydro-fluvastatin-tetranor-glucuronide [cytosol] => des-isopropyl-dihydro-fluvastatin-tetranor-glucuronide [extracellular]
   Evidence: PMID 8104114, 11368292 Closed in the default model.

56. exit of des-isopropyl-dihydro-fluvastatin-tetranor into hepatic vein for excretion in urine
   des-isopropyl-dihydro-fluvastatin-tetranor [cytosol] => des-isopropyl-dihydro-fluvastatin-tetranor [extracellular]
   Evidence: PMID 8104114, 11368292 Closed in the default model.

57. efflux of glucuronide-conjugate of 3-methoxy-acetaminophen into hepatic vein
   ATP [cytosol] + H2O [cytosol] + glucuronide-conjugate of 3-methoxy-acetaminophen [cytosol] => ADP [cytosol] + H+ [cytosol] + Pi [cytosol] + glucuronide-conjugate of 3-methoxy-acetaminophen [extracellular]
   Evidence: PMID 1026559, 11215692 Closed in the default model.

58. efflux of glucuronide-thiomethyl-acetaminophen conjugate into hepatic vein
   ATP [cytosol] + H2O [cytosol] + glucuronide-thiomethyl-acetaminophen conjugate [cytosol] => ADP [cytosol] + H+ [cytosol] + Pi [cytosol] + glucuronide-thiomethyl-acetaminophen conjugate [extracellular]
   Evidence: PMID 1026559, 11215692 Closed in the default model.

59. uptake of ibuprofen-R into hepatocytes
   urate [cytosol] + ibuprofen-R [extracellular] <=> urate [extracellular] + ibuprofen-R [cytosol]
   Evidence: PMID 9918568, 21389119, 10462545, 18309312, 12883891

60. thioesterification of ibuprofen_R in hepatocytes, EC 6.2.1.3
   ATP + CoA + ibuprofen-R => AMP + PPi + ibuprofen-CoA-R form  (cytosol)
   Genes: ACSL1
   Evidence: PMID 10725307, 1859831, 8381432, 18988084

61. chiral conversion of R to S form of iburpofen in hepatocytes, EC 5.1.99.4
   ibuprofen-CoA-R form <=> ibuprofen-CoA-S form  (cytosol)
   Genes: AMACR
   Evidence: PMID 8381432, 19949916

62. hydrolysis of ibuprofen-CoA in hepatocytes, EC 3.1.2.2, 3.1.2.27, 3.1.2.-
   H2O + ibuprofen-CoA-S form => CoA + H+ + ibuprofen-S  (cytosol)
   Genes: ACOT8 or ACOT2 or ACOT11 or ACOT4
   Evidence: PMID 9299485 Closed in the default model.

63. biliary excretion of ibuprofen from hepatocytes
   ATP [cytosol] + H2O [cytosol] + ibuprofen-S [cytosol] => ADP [cytosol] + H+ [cytosol] + Pi [cytosol] + ibuprofen-S [extracellular]
   Evidence: PMID 20032540 Closed in the default model.

64. uptake of ibuprofen-S into hepatocytes
   urate [cytosol] + ibuprofen-S [extracellular] => urate [extracellular] + ibuprofen-S [cytosol]
   Evidence: PMID 9918568, 21389119, 10462545, 18309312, 12883891 Closed in the default model.

65. IBUP_Sitr
   ibuprofen-S [cytosol] => ibuprofen-S [endoplasmic reticulum] Closed in the default model.

66. glucuronidation of ibuprofen in hepatocytes, EC 2.4.1.17
   UDP-glucuronate + ibuprofen-S => UDP + ibuprofen acyl glucuronide  (endoplasmic reticulum)
   Genes: UGT2B7 or UGT1A9 or UGT1A3
   Evidence: PMID 21862693, 11154740, 10836148, 20926620 Closed in the default model.

67. IBUPGLUCitr
   ibuprofen acyl glucuronide [endoplasmic reticulum] => ibuprofen acyl glucuronide [cytosol] Closed in the default model.

68. release of iboprofen acyl glucuronides into the portal blood
   ATP [cytosol] + H2O [cytosol] + ibuprofen acyl glucuronide [cytosol] => ADP [cytosol] + H+ [cytosol] + Pi [cytosol] + ibuprofen acyl glucuronide [extracellular]
   Evidence: PMID 19889793 Closed in the default model.

69. uptake of ibuprofen acyl glucuronide into hepatocytes
   ibuprofen acyl glucuronide [extracellular] => ibuprofen acyl glucuronide [cytosol] Closed in the default model.

70. oxidation of S-ibuprofen to 1-hydroxy ibuprofen, EC 1.14.13.-
   H+ + NADPH + O2 + ibuprofen-S => H2O + NADP+ + 1-hydroxy S-ibuprofen  (endoplasmic reticulum)
   Genes: CYP2C9
   Evidence: PMID 12296989 Closed in the default model.

71. glucuronidation of 1-hydroxy ibuprofen, EC 2.4.1.17
   UDP-glucuronate + 1-hydroxy S-ibuprofen => UDP + 1-hydroxy S-ibuprofen-glucuronide  (endoplasmic reticulum)
   Genes: UGT2B7 or UGT1A9 or UGT1A3
   Evidence: PMID 9515184 Closed in the default model.

72. 1HIBUPGLUitr
   1-hydroxy S-ibuprofen-glucuronide [endoplasmic reticulum] => 1-hydroxy S-ibuprofen-glucuronide [cytosol] Closed in the default model.

73. release of 1-hydroxy S-ibuprofen-glucuronide into hepatic vein
   1-hydroxy S-ibuprofen-glucuronide [cytosol] => 1-hydroxy S-ibuprofen-glucuronide [extracellular]
   Evidence: PMID 9515184 Closed in the default model.

74. 1HIBUP_Sitr
   1-hydroxy S-ibuprofen [endoplasmic reticulum] => 1-hydroxy S-ibuprofen [cytosol] Closed in the default model.

75. release of 1-hydroxy-ibuprofen into hepatic vein
   1-hydroxy S-ibuprofen [cytosol] => 1-hydroxy S-ibuprofen [extracellular]
   Evidence: PMID 9515184 Closed in the default model.

76. oxidation of S-ibuprofen to 2-hydroxy-ibuprofen in heaptocytes, EC 1.14.13.-, 1.14.14.1
   H+ + NADPH + O2 + ibuprofen-S => H2O + NADP+ + 2-hydroxy-S-ibuprofen  (endoplasmic reticulum)
   Genes: CYP2C9 or CYP2C8 or CYP3A4 or CYP2C19
   Evidence: PMID 9296349, 12296989, 18787056 Closed in the default model.

77. glucuronidation of S-2-hydroxy ibuprofen, EC 2.4.1.17
   UDP-glucuronate + 2-hydroxy-S-ibuprofen => UDP + 2-hydroxy S-ibuprofen-glucuronide  (endoplasmic reticulum)
   Genes: UGT2B7 or UGT1A9 or UGT1A3
   Evidence: PMID 9515184 Closed in the default model.

78. 2HIBUPGLUC_Sitr
   2-hydroxy S-ibuprofen-glucuronide [endoplasmic reticulum] => 2-hydroxy S-ibuprofen-glucuronide [cytosol] Closed in the default model.

79. release of 2-hydroxy S-ibuprofen-glucuronide into hepatic vein
   2-hydroxy S-ibuprofen-glucuronide [cytosol] => 2-hydroxy S-ibuprofen-glucuronide [extracellular]
   Evidence: PMID 9515184 Closed in the default model.

80. 2HIBUP_Sitr
   2-hydroxy-S-ibuprofen [endoplasmic reticulum] => 2-hydroxy-S-ibuprofen [cytosol] Closed in the default model.

81. release of S-2-hydroxy-ibuprofen into hepatic vein
   2-hydroxy-S-ibuprofen [cytosol] => 2-hydroxy-S-ibuprofen [extracellular]
   Evidence: PMID 9515184 Closed in the default model.

82. oxidation of S-ibuprofen to 3-hydroxy-ibuprofen in heaptocytes, EC 1.14.13.-, 1.14.14.1
   H+ + NADPH + O2 + ibuprofen-S => H2O + NADP+ + 3-hydroxy S-ibuprofen  (endoplasmic reticulum)
   Genes: CYP2C9 or CYP2C8 or CYP3A4 or CYP2C19
   Evidence: PMID 9296349, 18787056 Closed in the default model.

83. glucuronidation of S-3-hydroxy ibuprofen, EC 2.4.1.17
   UDP-glucuronate + 3-hydroxy S-ibuprofen => UDP + 3-hydroxy S-ibuprofen-glucuronide  (endoplasmic reticulum)
   Genes: UGT2B7 or UGT1A9 or UGT1A3
   Evidence: PMID 9515184 Closed in the default model.

84. 3HIBUPGLUC_Sitr
   3-hydroxy S-ibuprofen-glucuronide [endoplasmic reticulum] => 3-hydroxy S-ibuprofen-glucuronide [cytosol] Closed in the default model.

85. release of 3-hydroxy S-ibuprofen-glucuronide into hepatic vein
   3-hydroxy S-ibuprofen-glucuronide [cytosol] => 3-hydroxy S-ibuprofen-glucuronide [extracellular]
   Evidence: PMID 9515184 Closed in the default model.

86. 3HIBUP_Sitr
   3-hydroxy S-ibuprofen [endoplasmic reticulum] => 3-hydroxy S-ibuprofen [cytosol] Closed in the default model.

87. release of S-3-hydroxy-ibuprofen into hepatic vein
   3-hydroxy S-ibuprofen [cytosol] => 3-hydroxy S-ibuprofen [extracellular]
   Evidence: PMID 9515184 Closed in the default model.

88. oxidation of S-3-hydroxy ibuprofen to S-carboxy ibuprofen, EC 1.14.13.-
   O2 + 3-hydroxy S-ibuprofen => H+ + H2O + S-carboxy ibuprofen  (cytosol)
   Genes: CYP2C9
   Evidence: PMID 9515184, 12296989, 9296349 Closed in the default model.

89. release of S-carboxy ibuprofen into hepatic vein
   S-carboxy ibuprofen [cytosol] => S-carboxy ibuprofen [extracellular]
   Evidence: PMID 9515184 Closed in the default model.

90. CARIBUP_Sitr
   S-carboxy ibuprofen [cytosol] => S-carboxy ibuprofen [endoplasmic reticulum] Closed in the default model.

91. glucuronidation of S-carboxy ibuprofen, EC 2.4.1.17
   UDP-glucuronate + S-carboxy ibuprofen => UDP + S-carboxy ibuprofen glucuronide  (endoplasmic reticulum)
   Genes: UGT2B7 or UGT1A9 or UGT1A3
   Evidence: PMID 9515184 Closed in the default model.

92. passive diffusion of ibuprofen_S
   ibuprofen-S [extracellular] => ibuprofen-S [cytosol]
   Evidence: PMID 20726987 Closed in the default model.

93. taurine conjugation of S-ibuprofen
   taurine + ibuprofen-CoA-S form => CoA + H+ + taurine conjugate of S-ibuprofen  (cytosol)

94. release of taurine conjugate of S-ibuprofen into hepatic vein
   taurine conjugate of S-ibuprofen [cytosol] <=> taurine conjugate of S-ibuprofen [extracellular]
   Evidence: PMID 9515184

95. IBUP_Ritr
   ibuprofen-R [cytosol] => ibuprofen-R [endoplasmic reticulum] Closed in the default model.

96. oxidation of R-ibuprofen to 2-hydroxy-ibuprofen in heaptocytes, EC 1.14.13.-, 1.14.14.1
   H+ + NADPH + O2 + ibuprofen-R => H2O + NADP+ + 2-hydroxy-R-ibuprofen  (endoplasmic reticulum)
   Genes: CYP2C9 or CYP2C8 or CYP3A4 or CYP2C19
   Evidence: PMID 9296349, 18787056 Closed in the default model.

97. 2HIBUP_Ritr
   2-hydroxy-R-ibuprofen [endoplasmic reticulum] => 2-hydroxy-R-ibuprofen [cytosol] Closed in the default model.

98. release of R-2-hydroxy-ibuprofen into hepatic vein
   2-hydroxy-R-ibuprofen [cytosol] => 2-hydroxy-R-ibuprofen [extracellular]
   Evidence: PMID 9515184 Closed in the default model.

99. oxidation of R-ibuprofen to 3-hydroxy-ibuprofen in heaptocytes, EC 1.14.13.-, 1.14.14.1
   H+ + NADPH + O2 + ibuprofen-R => H2O + NADP+ + 3-hydroxy R-ibuprofen  (endoplasmic reticulum)
   Genes: CYP2C9 or CYP2C8 or CYP3A4 or CYP2C19
   Evidence: PMID 9296349, 18787056 Closed in the default model.

100. 3HIBUP_Ritr
   3-hydroxy R-ibuprofen [endoplasmic reticulum] => 3-hydroxy R-ibuprofen [cytosol] Closed in the default model.

101. release of R-3-hydroxy-ibuprofen into hepatic vein
   3-hydroxy R-ibuprofen [cytosol] => 3-hydroxy R-ibuprofen [extracellular]
   Evidence: PMID 9515184 Closed in the default model.

102. oxidation of R-3-hydroxy ibuprofen to R-carboxy ibuprofen, EC 1.14.13.-
   O2 + 3-hydroxy R-ibuprofen => H+ + H2O + R-carboxy ibuprofen  (cytosol)
   Genes: CYP2C9
   Evidence: PMID 9515184, 12296989, 9296349 Closed in the default model.

103. release of R-carboxy ibuprofen into hepatic vein
   R-carboxy ibuprofen [cytosol] => R-carboxy ibuprofen [extracellular]
   Evidence: PMID 9515184 Closed in the default model.

104. passive diffusion of ibuprofen_R
   ibuprofen-R [extracellular] => ibuprofen-R [cytosol]
   Evidence: PMID 20726987 Closed in the default model.

105. uptake of Losartan-E3174 into hepatocytes via diffusion
   Losartan-E3174/ losartan-M6 [extracellular] => Losartan-E3174/ losartan-M6 [cytosol]
   Evidence: PMID 16029066 Closed in the default model.

106. efflux of Losartan-N1-glucuronide into hepatic vein
   Losartan-N1-glucuronide [cytosol] => Losartan-N1-glucuronide [extracellular]
   Evidence: PMID 9918907, 16029066, 9518174, 1352222 Closed in the default model.

107. efflux of Losartan-M1 into hepatic vein
   Losartan-M1 [cytosol] => Losartan-M1 [extracellular]
   Evidence: PMID 9918907, 16029066, 9518174, 1352222 Closed in the default model.

108. efflux of Losartan-M2 into hepatic vein
   Losartan-M2 [cytosol] => Losartan-M2 [extracellular]
   Evidence: PMID 9918907, 16029066, 9518174, 1352222 Closed in the default model.

109. efflux of Losartan-M4 (glucuronide derivative) into hepatic vein
   Losartan-M4 (glucuronide derivative) [cytosol] => Losartan-M4 (glucuronide derivative) [extracellular]
   Evidence: PMID 9918907, 16029066, 9518174, 1352222 Closed in the default model.

110. efflux of Losartan-M5 into hepatic vein
   Losartan-M5 [cytosol] => Losartan-M5 [extracellular]
   Evidence: PMID 9918907, 16029066, 9518174, 1352222 Closed in the default model.

111. uptake of Losartan-N2-glucuronide / Losartan-M7 into hepatocytes via diffusion
   Losartan-N2-glucuronide / Losartan-M7 [extracellular] => Losartan-N2-glucuronide / Losartan-M7 [cytosol]
   Evidence: PMID 16029066 Closed in the default model.

112. efflux of N-desmethyl-rosuvastatin into bile
   ATP [cytosol] + H2O [cytosol] + N-desmethyl-rosuvastatin [cytosol] => ADP [cytosol] + H+ [cytosol] + Pi [cytosol] + N-desmethyl-rosuvastatin [extracellular]
   Genes: ABCG2 Closed in the default model.

113. oxidation of nifepine to nitropyridine metabolite in hepatocytes
   NADP+ + nifedipine => H+ + NADPH + Nitropyridine metabolite of nifedipine  (cytosol)
   Evidence: PMID 3203042, 12814972, 3609112 Closed in the default model.

114. exit of nitropyridine metabolite of nifedipine into portal vein
   Nitropyridine metabolite of nifedipine [cytosol] => Nitropyridine metabolite of nifedipine [extracellular]
   Evidence: PMID 3203042 Closed in the default model.

115. NFDNPYitr
   Nitropyridine metabolite of nifedipine [cytosol] => Nitropyridine metabolite of nifedipine [endoplasmic reticulum] Closed in the default model.

116. demethylation of nitropyridine metabolite of nifedipine in hepatocytes
   SAH + Nitropyridine metabolite of nifedipine => SAM + acid metabolite of nifedipine  (endoplasmic reticulum)
   Evidence: PMID 3203042, 12814972, 3609112 Closed in the default model.

117. oxidation of acid metabolite of nifedipine in hepatocytes, EC 1.14.13.-, 1.14.14.1
   H+ + NADPH + O2 + acid metabolite of nifedipine => H2O + NADP+ + hydroxy metabolite of nifedipine  (endoplasmic reticulum)
   Genes: CYP3A5 or CYP3A4
   Evidence: PMID 3203042, 12814972, 3609112 Closed in the default model.

118. NFDOHitr
   hydroxy metabolite of nifedipine [endoplasmic reticulum] => hydroxy metabolite of nifedipine [cytosol] Closed in the default model.

119. lactonization of hydroxy metabolite of nifedipine in hepatocytes
   H+ + hydroxy metabolite of nifedipine => H2O + lactone form of nifedipine  (cytosol)
   Evidence: PMID 3203042, 12814972, 3609112 Closed in the default model.

120. exit of lactone form of nifedipine into portal vein
   lactone form of nifedipine [cytosol] => lactone form of nifedipine [extracellular]
   Evidence: PMID 3203042 Closed in the default model.

121. exit of hydroxy metabolite of nifedipine into portal vein
   hydroxy metabolite of nifedipine [cytosol] => hydroxy metabolite of nifedipine [extracellular]
   Evidence: PMID 3203042 Closed in the default model.

122. NFDACitr
   acid metabolite of nifedipine [endoplasmic reticulum] => acid metabolite of nifedipine [cytosol] Closed in the default model.

123. exit of acid metabolite of nifedipine into portal vein
   acid metabolite of nifedipine [cytosol] => acid metabolite of nifedipine [extracellular]
   Evidence: PMID 3203042 Closed in the default model.

124. efflux of pitavastatin-M3 into bile
   ATP [cytosol] + H2O [cytosol] + pitavastatin-M3 [cytosol] => ADP [cytosol] + H+ [cytosol] + Pi [cytosol] + pitavastatin-M3 [extracellular]
   Genes: ABCG2 Closed in the default model.

125. efflux of rosuvastatin-5S-lactone into bile
   ATP [cytosol] + H2O [cytosol] + rosuvastatin-5S-lactone [cytosol] => ADP [cytosol] + H+ [cytosol] + Pi [cytosol] + rosuvastatin-5S-lactone [extracellular]
   Genes: ABCG2 Closed in the default model.

126. conversion of lactone to open acid form of rosuvastatin, EC 3.1.1.81
   2 H2O + rosuvastatin-5S-lactone => 2 H+ + rosuvastatin  (cytosol)
   Genes: PON3
   Evidence: PMID 14693307, 11256847, 22108655, 11950779, 15801541 Closed in the default model.

127. efflux of rosuvastatin by BCRP from the enterocytes into lumen
   ATP [cytosol] + H2O [cytosol] + rosuvastatin [cytosol] => ADP [cytosol] + H+ [cytosol] + Pi [cytosol] + rosuvastatin [extracellular]
   Genes: ABCG2 Closed in the default model.

128. uptake of rosuvastatin by enterocytes
   HCO3- [cytosol] + rosuvastatin [extracellular] => HCO3- [extracellular] + rosuvastatin [cytosol]
   Genes: SLCO1A2 or SLCO2B1 Closed in the default model.

129. exit of rosuvastatin into hepatic vein
   rosuvastatin [cytosol] => rosuvastatin [extracellular]
   Evidence: PMID 11256847, 14693307 Closed in the default model.

130. RSVitr
   rosuvastatin [cytosol] => rosuvastatin [endoplasmic reticulum] Closed in the default model.

131. demethylation of rosuvastatin in hepatocytes, EC 1.14.13.-
   H+ + NADPH + O2 + 2 SAH + rosuvastatin => H2O2 + NADP+ + 2 SAM + N-desmethyl-rosuvastatin  (endoplasmic reticulum)
   Genes: CYP2C9 or CYP2C19
   Evidence: PMID 14693307, 11256847, 22108655 Closed in the default model.

132. glucuronidation of rosuvastatin in hepatocytes
   2 UDP-glucuronate + rosuvastatin => 2 UDP + rosuvastatin-glucuronide  (endoplasmic reticulum)
   Evidence: PMID 14693307, 11256847, 22108655

133. spontaneous conversion to rosuvastatin-5S-lactone in hepatocytes
   rosuvastatin-glucuronide => 2 glucuronate + rosuvastatin-5S-lactone  (endoplasmic reticulum)
   Evidence: PMID 14693307, 11256847, 22108655, 11950779, 15801541 Closed in the default model.

134. beta-glucuronidase of rosuvastatin-glucuronide in hepatocytes
   2 H2O + rosuvastatin-glucuronide => 2 glucuronate + 2 H+ + rosuvastatin  (endoplasmic reticulum)
   Evidence: PMID 14693307, 11256847, 22108655, 11950779, 15801541

135. efflux of thiomethyl-sulphoxide-acetaminophen-glucuronide into hepatic vein
   ATP [cytosol] + H2O [cytosol] + thiomethyl-sulphoxide-acetaminophen-glucuronide [cytosol] => ADP [cytosol] + H+ [cytosol] + Pi [cytosol] + thiomethyl-sulphoxide-acetaminophen-glucuronide [extracellular]
   Evidence: PMID 1026559, 11215692 Closed in the default model.

136. 3HPVSCOAitm
   3'-S-hydroxy-pravastatin-CoA [mitochondria] <=> 3'-S-hydroxy-pravastatin-CoA [cytosol]

137. 3HPVSCOAitx
   3'-S-hydroxy-pravastatin-CoA [cytosol] => 3'-S-hydroxy-pravastatin-CoA [peroxisome] Closed in the default model.

138. beta oxidation of 3-S-hydroxy-pravastatin-CoA to tetranor-CoA in hepatocytes, peroxisomes, EC 1.3.3.6, 4.2.1.17, 1.1.1.35, 2.3.1.16
   2 CoA + 2 H2O + 2 NAD+ + O2 + 3'-S-hydroxy-pravastatin-CoA => 2 acetyl-CoA + 2 H+ + 2 H2O2 + 2 NADH + 3'-S-hydroxy-pravastatin-tetranor-CoA  (peroxisome)
   Genes: ACAA1 or EHHADH or HSD17B4 or ACOX1
   Evidence: PMID 1680649 Closed in the default model.

139. 3HPVSTETCOAitx
   3'-S-hydroxy-pravastatin-tetranor-CoA [peroxisome] => 3'-S-hydroxy-pravastatin-tetranor-CoA [cytosol] Closed in the default model.

140. 3ISPVSitr
   3-alpha-iso-pravastatin [endoplasmic reticulum] => 3-alpha-iso-pravastatin [cytosol] Closed in the default model.

141. efflux of 3-alpha-iso-pravastatin into bile
   ATP [cytosol] + H2O [cytosol] + 3-alpha-iso-pravastatin [cytosol] => ADP [cytosol] + H+ [cytosol] + Pi [cytosol] + 3-alpha-iso-pravastatin [extracellular]
   Genes: ABCC2 or ABCB11 or ABCG2
   Evidence: PMID 16714062, 17177112 Closed in the default model.

142. uptake of 3-alpha-iso-pravastatin by hepatocytes
   HCO3- [cytosol] + 3-alpha-iso-pravastatin [extracellular] => HCO3- [extracellular] + 3-alpha-iso-pravastatin [cytosol]
   Genes: SLCO1B1 or SLCO2B1
   Evidence: PMID 17177112 Closed in the default model.

143. 3-alpha-iso-pravastatin exit into portal blood
   3-alpha-iso-pravastatin [cytosol] => 3-alpha-iso-pravastatin [extracellular]
   Evidence: PMID 11192473 Closed in the default model.

144. 3OHACMPitr
   3-hydroxy-acetaminophen [cytosol] => 3-hydroxy-acetaminophen [endoplasmic reticulum] Closed in the default model.

145. 5OHFVSGLUitr
   5-hydroxy-fluvastatin-glucuronide [cytosol] => 5-hydroxy-fluvastatin-glucuronide [endoplasmic reticulum] Closed in the default model.

146. 6CSMVitr
   6'-beta-carboxy-simvastatin-lactone form [cytosol] => 6'-beta-carboxy-simvastatin-lactone form [endoplasmic reticulum] Closed in the default model.

Subsystem: Drug metabolism